Carbon metabolism - Mycobacterium leprae Br4923
KEGG pathway mlb01200
Organism: Mycobacterium leprae Br4923 (Prokaryotes > Bacteria > Actinomycetota > Mycobacterium)
The steps and any description are KEGG's general ones. This genome's genes are matched to them by orthology.
Only part of this genome's gene assignments is listed here.
Class: Pathway map

[Glycolysis (Embden-Meyerhof pathway), glucose => pyruvate (module M00001, complete in this genome)]
(1) alpha-D-Glucose => alpha-D-Glucose 6-phosphate. Polyphosphate + alpha-D-Glucose <=> Polyphosphate + alpha-D-Glucose 6-phosphate (R02189, EC 2.7.1.63). Catalysed by polyphosphate glucokinase: ppgK (MLBr01023).
(2) alpha-D-Glucose 6-phosphate <=> D-Fructose 6-phosphate (R13199, EC 5.3.1.9). Catalysed by glucose-6-phosphate isomerase: pgi (MLBr00150).
(3) D-Fructose 6-phosphate => D-Fructose 1,6-bisphosphate. ATP + D-Fructose 6-phosphate <=> ADP + D-Fructose 1,6-bisphosphate (R00756, EC 2.7.1.11). Catalysed by ATP-dependent phosphofructokinase / diphosphate-dependent phosphofructokinase: pfkA (MLBr01701).
(4) D-Fructose 1,6-bisphosphate <=> Glycerone phosphate + D-Glyceraldehyde 3-phosphate (R01068, EC 4.1.2.13). Catalysed by fructose-bisphosphate aldolase, class II: fba (MLBr00286).
(5) Glycerone phosphate <=> D-Glyceraldehyde 3-phosphate. D-Glyceraldehyde 3-phosphate <=> Glycerone phosphate (R01015, EC 5.3.1.1). Catalysed by triosephosphate isomerase (TIM): tpi (MLBr00572).
(6) D-Glyceraldehyde 3-phosphate <=> 3-Phospho-D-glyceroyl phosphate. D-Glyceraldehyde 3-phosphate + Orthophosphate + NAD+ <=> 3-Phospho-D-glyceroyl phosphate + NADH + H+ (R01061, EC 1.2.1.12). Catalysed by glyceraldehyde 3-phosphate dehydrogenase (phosphorylating): gap (MLBr00570).
(7) 3-Phospho-D-glyceroyl phosphate <=> 3-Phospho-D-glycerate. ATP + 3-Phospho-D-glycerate <=> ADP + 3-Phospho-D-glyceroyl phosphate (R01512, EC 2.7.2.3). Catalysed by phosphoglycerate kinase: pgk (MLBr00571).
(8) 3-Phospho-D-glycerate <=> 2-Phospho-D-glycerate. 2-Phospho-D-glycerate <=> 3-Phospho-D-glycerate (R01518, EC 5.4.2.11). Catalysed by 2,3-bisphosphoglycerate-dependent phosphoglycerate mutase: gpm (MLBr02441).
(9) 2-Phospho-D-glycerate <=> Phosphoenolpyruvate. 2-Phospho-D-glycerate <=> Phosphoenolpyruvate + H2O (R00658, EC 4.2.1.11). Catalysed by enolase 1/2/3: eno (MLBr00255).
(10) Phosphoenolpyruvate => Pyruvate. ATP + Pyruvate <=> ADP + Phosphoenolpyruvate (R00200, EC 2.7.1.40). Catalysed by pyruvate kinase: pykA (MLBr01277).

[Citrate cycle (TCA cycle, Krebs cycle) (module M00009, complete in this genome)]
(1) Acetyl-CoA + Oxaloacetate <=> Citrate. Citrate + CoA <=> Acetyl-CoA + H2O + Oxaloacetate (R00351, EC 2.3.3.1). Catalysed by citrate synthase: gltA2 (MLBr02130).
(2) Citrate => Isocitrate. Citrate <=> cis-Aconitate + H2O (R01325, EC 4.2.1.3). Catalysed by aconitate hydratase A / 2-methylisocitrate dehydratase: acn (MLBr01814). Then: Isocitrate <=> cis-Aconitate + H2O (R01900, EC 4.2.1.3). Catalysed by aconitate hydratase A / 2-methylisocitrate dehydratase: acn. Alternatively: Citrate <=> Isocitrate (R01324, EC 4.2.1.3). Catalysed by aconitate hydratase A / 2-methylisocitrate dehydratase: acn.
(3) Isocitrate => 2-Oxoglutarate. Isocitrate + NADP+ <=> Oxalosuccinate + NADPH + H+ (R01899, EC 1.1.1.42). Catalysed by isocitrate dehydrogenase: icd2 (MLBr02672). Then: Oxalosuccinate <=> 2-Oxoglutarate + CO2 (R00268, EC 1.1.1.42). Catalysed by isocitrate dehydrogenase: icd2. Alternatively: Isocitrate + NADP+ <=> 2-Oxoglutarate + CO2 + NADPH + H+ (R00267, EC 1.1.1.42). Catalysed by isocitrate dehydrogenase: icd2.
(4) 2-Oxoglutarate + Enzyme N6-(lipoyl)lysine => [Dihydrolipoyllysine-residue succinyltransferase] S-succinyldihydrolipoyllysine. 2-Oxoglutarate + Thiamin diphosphate <=> 3-Carboxy-1-hydroxypropyl-ThPP + CO2 (R00621, EC 1.2.4.2). Catalysed by multifunctional 2-oxoglutarate metabolism enzyme: odhA (MLBr01095). Then: 3-Carboxy-1-hydroxypropyl-ThPP + Enzyme N6-(lipoyl)lysine <=> [Dihydrolipoyllysine-residue succinyltransferase] S-succinyldihydrolipoyllysine + Thiamin diphosphate (R03316, EC 1.2.4.2). Catalysed by multifunctional 2-oxoglutarate metabolism enzyme: odhA. Alternatively: 2-Oxoglutarate + Enzyme N6-(lipoyl)lysine <=> [Dihydrolipoyllysine-residue succinyltransferase] S-succinyldihydrolipoyllysine + CO2 (R01700, EC 1.2.4.2). Catalysed by multifunctional 2-oxoglutarate metabolism enzyme: odhA.
(5) [Dihydrolipoyllysine-residue succinyltransferase] S-succinyldihydrolipoyllysine => Succinyl-CoA + Enzyme N6-(dihydrolipoyl)lysine. Succinyl-CoA + Enzyme N6-(dihydrolipoyl)lysine <=> CoA + [Dihydrolipoyllysine-residue succinyltransferase] S-succinyldihydrolipoyllysine (R02570, EC 2.3.1.61). Catalysed by multifunctional 2-oxoglutarate metabolism enzyme: odhA.
(6) Enzyme N6-(dihydrolipoyl)lysine => Enzyme N6-(lipoyl)lysine. Enzyme N6-(dihydrolipoyl)lysine + NAD+ <=> Enzyme N6-(lipoyl)lysine + NADH + H+ (R07618, EC 1.8.1.4). Catalysed by dihydrolipoyl dehydrogenase: lpd (MLBr02387).
(7) Succinyl-CoA <=> Succinate. ATP + Succinate + CoA <=> ADP + Orthophosphate + Succinyl-CoA (R00405, EC 6.2.1.5). Catalysed by succinyl-CoA synthetase alpha subunit: sucD (MLBr00156); succinyl-CoA synthetase beta subunit: sucC (MLBr00155).
(8) Succinate <=> Fumarate. Quinone + Succinate <=> Hydroquinone + Fumarate (R02164, EC 1.3.5.1). Catalysed by succinate dehydrogenase flavoprotein subunit: sdhA (MLBr00697); succinate dehydrogenase iron-sulfur subunit: sdhB (MLBr00696); succinate dehydrogenase cytochrome b subunit: sdhC (MLBr00699); succinate dehydrogenase membrane anchor subunit: sdhD (MLBr00698).
(9) Fumarate <=> (S)-Malate. (S)-Malate <=> Fumarate + H2O (R01082, EC 4.2.1.2). Catalysed by fumarate hydratase, class II: fum (MLBr01947).
(10) (S)-Malate <=> Oxaloacetate. (S)-Malate + NAD+ <=> Oxaloacetate + NADH + H+ (R00342, EC 1.1.1.37). Catalysed by malate dehydrogenase: mdh (MLBr01091).

[Pentose phosphate pathway, non-oxidative phase, fructose-6P => ribose-5P (module M00007, complete in this genome)]
(1) D-Fructose 6-phosphate + D-Glyceraldehyde 3-phosphate <=> D-Erythrose 4-phosphate + D-Xylulose 5-phosphate (R01067, EC 2.2.1.1). Catalysed by transketolase: tkt (MLBr00583).
(2) D-Erythrose 4-phosphate + D-Fructose 6-phosphate <=> Sedoheptulose 7-phosphate + D-Glyceraldehyde 3-phosphate. Sedoheptulose 7-phosphate + D-Glyceraldehyde 3-phosphate <=> D-Erythrose 4-phosphate + D-Fructose 6-phosphate (R08575, EC 2.2.1.2). Catalysed by transaldolase: tal (MLBr00582).
(3) Sedoheptulose 7-phosphate + D-Glyceraldehyde 3-phosphate <=> D-Ribose 5-phosphate + D-Xylulose 5-phosphate (R01641, EC 2.2.1.1). Catalysed by transketolase: tkt.
(4) D-Xylulose 5-phosphate <=> D-Ribulose 5-phosphate. D-Ribulose 5-phosphate <=> D-Xylulose 5-phosphate (R01529, EC 5.1.3.1). Catalysed by ribulose-phosphate 3-epimerase: rpe (MLBr00554).
(5) D-Ribulose 5-phosphate <=> D-Ribose 5-phosphate. D-Ribose 5-phosphate <=> D-Ribulose 5-phosphate (R01056, EC 5.3.1.6). Catalysed by ribose 5-phosphate isomerase B: MLBr01484.

[Glyoxylate cycle (module M00012, complete in this genome)]
(1) Acetyl-CoA + Oxaloacetate <=> Citrate. Reaction R00351 (gltA2), as in step 1 of module M00009.
(2) Citrate => cis-Aconitate. Reaction R01325 (acn), as in step 2 of module M00009.
(3) cis-Aconitate => Isocitrate. Reaction R01900 (acn), as in step 2 of module M00009.
(4) Isocitrate => Glyoxylate. Isocitrate <=> Succinate + Glyoxylate (R00479, EC 4.1.3.1). Catalysed by isocitrate/methylisocitrate lyase: aceA (MLBr01985).
(5) Acetyl-CoA + Glyoxylate <=> (S)-Malate. (S)-Malate + CoA <=> Acetyl-CoA + H2O + Glyoxylate (R00472, EC 2.3.3.9). Catalysed by malate synthase: glcB (MLBr02069).
(6) (S)-Malate <=> Oxaloacetate. Reaction R00342 (mdh), as in step 10 of module M00009.

[Glycine cleavage system (module M00621, complete in this genome)]
(1) Glycine + Lipoylprotein <=> [Protein]-S8-aminomethyldihydrolipoyllysine + CO2 (R03425, EC 1.4.4.2). Catalysed by glycine cleavage system P protein (glycine dehydrogenase): gcvB (MLBr02072).
(2) [Protein]-S8-aminomethyldihydrolipoyllysine + Tetrahydrofolate <=> Dihydrolipoylprotein + 5,10-Methylenetetrahydrofolate + Ammonia (R04125, EC 2.1.2.10). Catalysed by glycine cleavage system T protein (aminomethyltransferase): gcvT (MLBr00865).
(3) Dihydrolipoylprotein => Lipoylprotein. Dihydrolipoylprotein + NAD+ <=> Lipoylprotein + NADH + H+ (R03815, EC 1.8.1.4). Catalysed by dihydrolipoyl dehydrogenase: lpd.
(4) From the substrate of step 2: Glycine + Tetrahydrofolate => Ammonia + 5,10-Methylenetetrahydrofolate. Glycine + Tetrahydrofolate + NAD+ <=> 5,10-Methylenetetrahydrofolate + Ammonia + CO2 + NADH + H+ (R01221, EC 1.4.1.27). Catalysed by glycine cleavage system P protein (glycine dehydrogenase): gcvB; dihydrolipoyl dehydrogenase: lpd; glycine cleavage system T protein (aminomethyltransferase): gcvT; glycine cleavage system H protein: gcvH (MLBr02077).

[Serine biosynthesis, glycerate-3P => serine (module M00020, complete in this genome)]
(1) 3-Phospho-D-glycerate => 3-Phosphonooxypyruvate. 3-Phospho-D-glycerate + NAD+ <=> 3-Phosphonooxypyruvate + NADH + H+ (R01513, EC 1.1.1.95). Catalysed by D-3-phosphoglycerate dehydrogenase / 2-oxoglutarate reductase: serA (MLBr01692).
(2) 3-Phosphonooxypyruvate => O-Phospho-L-serine. O-Phospho-L-serine + 2-Oxoglutarate <=> 3-Phosphonooxypyruvate + L-Glutamate (R04173, EC 2.6.1.52). Catalysed by phosphoserine aminotransferase: serC (MLBr02136).
(3) O-Phospho-L-serine => L-Serine. O-Phospho-L-serine + H2O <=> L-Serine + Orthophosphate (R00582, EC 3.1.3.3). Catalysed by phosphoserine phosphatase: MLBr01727.

[Propanoyl-CoA metabolism, propanoyl-CoA => succinyl-CoA (module M00741, complete in this genome)]
(1) Propanoyl-CoA => (S)-Methylmalonyl-CoA. ATP + Propanoyl-CoA + HCO3- <=> ADP + Orthophosphate + (S)-Methylmalonyl-CoA (R01859, EC 6.4.1.3). Catalysed by acetyl-CoA/propionyl-CoA/long-chain acyl-CoA carboxylase, biotin carboxylase, biotin carboxyl carrier protein: bccA (MLBr00726); acetyl-CoA/propionyl-CoA carboxylase carboxyl transferase subunit: MLBr01657; propionyl-CoA/long-chain acyl-CoA carboxylase carboxyl transferase subunit: accD5 (MLBr00731); acyl-CoA carboxylase epsilon subunit: MLBr00730.
(2) (S)-Methylmalonyl-CoA => (R)-Methylmalonyl-CoA. (R)-Methylmalonyl-CoA <=> (S)-Methylmalonyl-CoA (R02765, EC 5.1.99.1). Catalysed by methylmalonyl-CoA/ethylmalonyl-CoA epimerase: MLBr01157.
(3) (R)-Methylmalonyl-CoA <=> Succinyl-CoA (R00833, EC 5.4.99.2). Catalysed by methylmalonyl-CoA mutase: mutB (MLBr01799), mutA (MLBr01800).

[Cysteine biosynthesis, serine => cysteine (module M00021, complete in this genome)]
(1) L-Serine => O-Acetyl-L-serine. L-Serine + Acetyl-CoA <=> O-Acetyl-L-serine + CoA (R00586, EC 2.3.1.30). Catalysed by serine O-acetyltransferase: cysE (MLBr00838).
(2) O-Acetyl-L-serine + Hydrogen sulfide => L-Cysteine. O-Acetyl-L-serine + Hydrogen sulfide <=> L-Cysteine + Acetate (R00897, EC 2.5.1.47). Catalysed by cysteine synthase: cysK (MLBr00839).

[Reductive pentose phosphate cycle (Calvin cycle) (module M00165, partly present)]
(1) CO2 + D-Ribulose 1,5-bisphosphate => 3-Phospho-D-glycerate. Reaction R00024.
(2) 3-Phospho-D-glycerate <=> 3-Phospho-D-glyceroyl phosphate. Reaction R01512 (pgk), as in step 7 of module M00001.
(3) 3-Phospho-D-glyceroyl phosphate <=> D-Glyceraldehyde 3-phosphate. Reaction R01061 (gap), as in step 6 of module M00001.
(4) D-Glyceraldehyde 3-phosphate <=> Glycerone phosphate. Reaction R01015 (tpi), as in step 5 of module M00001.
(5) D-Glyceraldehyde 3-phosphate + Glycerone phosphate <=> D-Fructose 1,6-bisphosphate. Reaction R01068 (fba), as in step 4 of module M00001.
(6) D-Fructose 1,6-bisphosphate => D-Fructose 6-phosphate. D-Fructose 1,6-bisphosphate + H2O <=> D-Fructose 6-phosphate + Orthophosphate (R00762, EC 3.1.3.11). Catalysed by fructose-1,6-bisphosphatase II: MLBr01946.
(7) D-Fructose 6-phosphate + D-Glyceraldehyde 3-phosphate <=> D-Erythrose 4-phosphate + D-Xylulose 5-phosphate. Reaction R01067 (tkt), as in step 1 of module M00007.
(8) D-Erythrose 4-phosphate + Glycerone phosphate => Sedoheptulose 1,7-bisphosphate. Sedoheptulose 1,7-bisphosphate <=> Glycerone phosphate + D-Erythrose 4-phosphate (R01829, EC 4.1.2.13). Catalysed by fructose-bisphosphate aldolase, class II: fba.
(9) From the product of step 7: D-Erythrose 4-phosphate + D-Fructose 6-phosphate <=> Sedoheptulose 7-phosphate + D-Glyceraldehyde 3-phosphate. Reaction R08575 (tal), as in step 2 of module M00007.
(10) From the product of step 8: Sedoheptulose 1,7-bisphosphate => Sedoheptulose 7-phosphate. Reaction R01845.
(11) Sedoheptulose 7-phosphate + D-Glyceraldehyde 3-phosphate <=> D-Ribose 5-phosphate + D-Xylulose 5-phosphate. Reaction R01641 (tkt), as in step 3 of module M00007.
(12) D-Ribose 5-phosphate <=> D-Ribulose 5-phosphate. Reaction R01056 (MLBr01484), as in step 5 of module M00007.
(13) From the product of step 11: D-Xylulose 5-phosphate <=> D-Ribulose 5-phosphate. Reaction R01529 (rpe), as in step 4 of module M00007.
(14) D-Ribulose 5-phosphate => D-Ribulose 1,5-bisphosphate. Reaction R01523.

[Pentose phosphate pathway (Pentose phosphate cycle) (module M00004, partly present)]
(1) beta-D-Glucose 6-phosphate => D-Glucono-1,5-lactone 6-phosphate. Reaction R02736 or R10907.
(2) D-Glucono-1,5-lactone 6-phosphate => 6-Phospho-D-gluconate. D-Glucono-1,5-lactone 6-phosphate + H2O <=> 6-Phospho-D-gluconate (R02035, EC 3.1.1.31). Catalysed by 6-phosphogluconolactonase: pgl (MLBr00579).
(3) 6-Phospho-D-gluconate => D-Ribulose 5-phosphate. 6-Phospho-D-gluconate + NADP+ <=> D-Ribulose 5-phosphate + CO2 + NADPH + H+ (R01528, EC 1.1.1.44). Catalysed by 6-phosphogluconate dehydrogenase: gnd (MLBr02065). Alternatively: 6-Phospho-D-gluconate + NAD+ <=> D-Ribulose 5-phosphate + CO2 + NADH + H+ (R10221, EC 1.1.1.343). Catalysed by 6-phosphogluconate dehydrogenase: gnd.
(4) D-Ribulose 5-phosphate <=> D-Xylulose 5-phosphate. Reaction R01529 (rpe), as in step 4 of module M00007.
(5) From the product of step 3: D-Ribulose 5-phosphate <=> D-Ribose 5-phosphate. Reaction R01056 (MLBr01484), as in step 5 of module M00007.
(6) D-Ribose 5-phosphate + D-Xylulose 5-phosphate <=> Sedoheptulose 7-phosphate + D-Glyceraldehyde 3-phosphate. Reaction R01641 (tkt), as in step 3 of module M00007.
(7) Sedoheptulose 7-phosphate + D-Glyceraldehyde 3-phosphate <=> D-Erythrose 4-phosphate + D-Fructose 6-phosphate. Reaction R08575 (tal), as in step 2 of module M00007.
(8) D-Erythrose 4-phosphate + D-Xylulose 5-phosphate <=> D-Fructose 6-phosphate + D-Glyceraldehyde 3-phosphate. Reaction R01067 (tkt), as in step 1 of module M00007.
(9) D-Fructose 6-phosphate <=> alpha-D-Glucose 6-phosphate. Reaction R13199 (pgi), as in step 2 of module M00001.
(10) alpha-D-Glucose 6-phosphate <=> beta-D-Glucose 6-phosphate (R02739, EC 5.3.1.9). Catalysed by glucose-6-phosphate isomerase: pgi.

[C4-dicarboxylic acid cycle, NADP - malic enzyme type (module M00172, partly present)]
(1) Phosphoenolpyruvate => Oxaloacetate. Orthophosphate + Oxaloacetate <=> H2O + Phosphoenolpyruvate + CO2 (R00345, EC 4.1.1.31). Catalysed by phosphoenolpyruvate carboxylase: ppc (MLBr00578).
(2) Oxaloacetate <=> (S)-Malate. Reaction R00343.
(3) (S)-Malate <=> Pyruvate + CO2. Reaction R00216.
(4) Pyruvate => Phosphoenolpyruvate. ATP + Pyruvate + Orthophosphate <=> AMP + Phosphoenolpyruvate + Diphosphate (R00206, EC 2.7.9.1). Catalysed by pyruvate, orthophosphate dikinase: ppdK (MLBr00955).

[Further reactions]
* Acetyl-CoA => Malonyl-CoA. ATP + Acetyl-CoA + HCO3- <=> ADP + Orthophosphate + Malonyl-CoA (R00742, EC 6.4.1.2). Catalysed by acetyl-CoA carboxylase biotin carboxyl carrier protein: MLBr00802; acetyl-CoA/propionyl-CoA/long-chain acyl-CoA carboxylase, biotin carboxylase, biotin carboxyl carrier protein: bccA; acetyl-CoA/propionyl-CoA carboxylase carboxyl transferase subunit: MLBr01657.
* 3-Hydroxypropionyl-CoA => Propenoyl-CoA. 3-Hydroxypropionyl-CoA <=> Propenoyl-CoA + H2O (R03045, EC 4.2.1.17). Catalysed by 3-hydroxyacyl-CoA dehydrogenase / enoyl-CoA hydratase / 3-hydroxybutyryl-CoA epimerase: fadB (MLBr02161).
* Crotonoyl-CoA <=> (S)-3-Hydroxybutanoyl-CoA. (S)-3-Hydroxybutanoyl-CoA <=> Crotonoyl-CoA + H2O (R03026, EC 4.2.1.17). Catalysed by 3-hydroxyacyl-CoA dehydrogenase / enoyl-CoA hydratase / 3-hydroxybutyryl-CoA epimerase: fadB.
* (S)-3-Hydroxybutanoyl-CoA <=> Acetoacetyl-CoA. (S)-3-Hydroxybutanoyl-CoA + NAD+ <=> Acetoacetyl-CoA + NADH + H+ (R01975, EC 1.1.1.35). Catalysed by 3-hydroxyacyl-CoA dehydrogenase / enoyl-CoA hydratase / 3-hydroxybutyryl-CoA epimerase: fadB.
* Acetoacetyl-CoA <=> Acetyl-CoA. 2 Acetyl-CoA <=> CoA + Acetoacetyl-CoA (R00238, EC 2.3.1.9). Catalysed by acetyl-CoA C-acetyltransferase: fadA4 (MLBr01158), fadA (MLBr02162), fadA2 (MLBr02564).
* (2S)-Ethylmalonyl-CoA <=> (2R)-Ethylmalonyl-CoA (R09979, EC 5.1.99.1). Catalysed by methylmalonyl-CoA/ethylmalonyl-CoA epimerase: MLBr01157.
* Glycine => L-Serine. 5,10-Methylenetetrahydrofolate + Glycine + H2O <=> Tetrahydrofolate + L-Serine (R00945, EC 2.1.2.1). Catalysed by glycine hydroxymethyltransferase: glyA (MLBr01953).
* 10-Formyltetrahydrofolate => 5,10-Methenyltetrahydrofolate. 5,10-Methenyltetrahydrofolate + H2O <=> 10-Formyltetrahydrofolate + H+ (R01655, EC 3.5.4.9). Catalysed by methylenetetrahydrofolate dehydrogenase (NADP+) / methenyltetrahydrofolate cyclohydrolase: folD (MLBr00674).
* 5,10-Methenyltetrahydrofolate => 5,10-Methylenetetrahydrofolate. 5,10-Methylenetetrahydrofolate + NADP+ <=> 5,10-Methenyltetrahydrofolate + NADPH (R01220, EC 1.5.1.5). Catalysed by methylenetetrahydrofolate dehydrogenase (NADP+) / methenyltetrahydrofolate cyclohydrolase: folD.
* D-Ribose 5-phosphate <=> 5-Phospho-alpha-D-ribose 1-diphosphate. ATP + D-Ribose 5-phosphate <=> AMP + 5-Phospho-alpha-D-ribose 1-diphosphate (R01049, EC 2.7.6.1). Catalysed by ribose-phosphate pyrophosphokinase: prsA (MLBr00248).
* (Z)-But-2-ene-1,2,3-tricarboxylate <=> (2S,3R)-3-Hydroxybutane-1,2,3-tricarboxylate. (2S,3R)-3-Hydroxybutane-1,2,3-tricarboxylate <=> (Z)-But-2-ene-1,2,3-tricarboxylate + H2O (R04425, EC 4.2.1.99). Catalysed by aconitate hydratase A / 2-methylisocitrate dehydratase: acn.
* Pyruvate => Acetyl-CoA. Pyruvate + CoA + NAD+ <=> Acetyl-CoA + CO2 + NADH + H+ (R00209, EC 1.2.1.104). Catalysed by pyruvate dehydrogenase E1 component: aceE (MLBr01651); dihydrolipoyl dehydrogenase: lpd; pyruvate dehydrogenase E2 component (dihydrolipoyllysine-residue acetyltransferase): MLBr00861.
* (S)-3-Hydroxybutanoyl-CoA <=> Acetoacetyl-CoA. (S)-3-Hydroxybutanoyl-CoA + NADP+ <=> Acetoacetyl-CoA + NADPH + H+ (R01976, EC 1.1.1.157). Catalysed by 3-hydroxybutyryl-CoA dehydrogenase: fadB2 (MLBr02461).
* 2-Oxoglutarate => Succinyl-CoA. 2-Oxoglutarate + CoA + NAD+ <=> Succinyl-CoA + CO2 + NADH + H+ (R08549, EC 1.2.1.105). Catalysed by dihydrolipoyl dehydrogenase: lpd; multifunctional 2-oxoglutarate metabolism enzyme: odhA.
* alpha-D-Glucose 6-phosphate <=> beta-D-Fructose 6-phosphate (R02740, EC 5.3.1.9). Catalysed by glucose-6-phosphate isomerase: pgi.
* L-Serine => Ammonia + Pyruvate. L-Serine <=> Pyruvate + Ammonia (R00220, EC 4.3.1.17, 4.3.1.19). Catalysed by L-serine dehydratase: sdaA (MLBr01755); threonine dehydratase: ilvA (MLBr01209).

[Modules complete in this genome]
* Serine biosynthesis, glycerate-3P => serine (M00020)
* Cysteine biosynthesis, serine => cysteine (M00021)
* Citrate cycle, first carbon oxidation, oxaloacetate => 2-oxoglutarate (M00010)
* Citrate cycle, second carbon oxidation, 2-oxoglutarate => oxaloacetate (M00011)
* Glyoxylate cycle (M00012)
* Glycolysis, core module involving three-carbon compounds (M00002)
* PRPP biosynthesis, ribose-5P => PRPP (M00005)
* Glycolysis (Embden-Meyerhof pathway), glucose => pyruvate (M00001)
* Pentose phosphate pathway, non-oxidative phase, fructose-6P => ribose-5P (M00007)
* Citrate cycle (TCA cycle, Krebs cycle) (M00009)
* Propanoyl-CoA metabolism, propanoyl-CoA => succinyl-CoA (M00741)
* Glycine cleavage system (M00621)
* CAM (Crassulacean acid metabolism), dark (M00168)
* Pyruvate oxidation, pyruvate => acetyl-CoA (M00307)
